One subsystem of Tdel_smetana (saranicolesousa/S4WC), a genome-scale metabolic model of an organism or community that the file does not name: 3 reactions and 3 genes.
The model file names no subsystems; reactions are grouped by the subsystem or pathway that their identifiers have in BiGG, VMH, KEGG or MetaCyc, so a group may be only a fragment of its pathway.

1. D-Fructose 6-phosphate:D-glyceraldehyde-3-phosphate glycolaldehyde transferase (2.2.1.1)
   D-erythrose 4-phosphate(2-) + D-xylulose 5-phosphate <-> beta-D-fructofuranose 6-phosphate(2-) + D-glyceraldehyde 3-phosphate(2-)  (cytosol)
   Genes: CCE91403

2. sedoheptulose 1.7-bisphosphate D-glyceraldehyde-3-phosphate-lyase (4.1.2.13)
   glycerone phosphate + D-erythrose 4-phosphate(2-) <-> sedoheptulose 1,7-bisphosphate(4-)  (cytosol)
   Genes: CCE90795

3. Sedoheptulose 1.7-bisphosphate 1-phosphohydrolase (3.1.3.11|3.1.3.37)
   H2O + sedoheptulose 1,7-bisphosphate(4-) -> phosphate + sedoheptulose 7-phosphate(2-)  (cytosol)
   Genes: CCE93981

Genes: CCE91403, CCE93981, CCE90795

Subsystem: Carbon fixation in photosynthetic organisms